One subsystem of Lactobacillus plantarum strain CGMCC 8198 (Tjmoutinho/Lactobacillus), a genome-scale metabolic model of Lactiplantibacillus plantarum: 8 reactions and 10 genes.
The model file names no subsystems; reactions are grouped by the subsystem or pathway that their identifiers have in BiGG, VMH, KEGG or MetaCyc, so a group may be only a fragment of its pathway.

1. Nicotinamide amidohydrolase, EC 3.5.1.19, 3.5.1.4
   H2O + Nicotinamide → NH3 + Niacin  (cytosol)
   Genes: 1590_._308_._peg_._2149

2. Nicotinate D-ribonucleotide:diphosphate phosphoribosyltransferase, EC 2.4.2.11
   PPi + Nicotinate ribonucleotide ⇌ PRPP + Niacin  (cytosol)
   Genes: 1590_._308_._peg_._2248 or 1590_._308_._peg_._286

3. Nicotinate-nucleotide:pyrophosphate phosphoribosyltransferase (carboxylating), EC 2.4.2.19
   H+ + PRPP + Quinolinate → CO2 + PPi + Nicotinate ribonucleotide  (cytosol)
   Genes: 1590_._308_._peg_._809

4. ATP:nicotinamide-nucleotide adenylyltransferase, EC 2.7.7.1, 2.7.7.18
   ATP + Nicotinate ribonucleotide ⇌ PPi + Deamido-NAD  (cytosol)
   Genes: 1590_._308_._peg_._1079 or 1590_._308_._peg_._1079

5. deamido-NAD+:ammonia ligase (AMP-forming), EC 6.3.1.5, 6.3.5.1
   ATP + NH3 + Deamido-NAD → NAD + PPi + AMP + 2 H+  (cytosol)
   Genes: 1590_._308_._peg_._287

6. ATP:N-ribosylnicotinamide 5'-phosphotransferase, EC 2.7.1.22
   ATP + N-Ribosylnicotinamide ⇌ ADP + H+ + Nicotinamide ribonucleotide  (cytosol)
   Genes: 1590_._308_._peg_._1521 or 1590_._308_._peg_._571 or 1590_._308_._peg_._572

7. ATP:nicotinamide-nucleotide adenylyltransferase, EC 2.7.7.1, 2.7.7.18
   ATP + Nicotinamide ribonucleotide ⇌ NAD + PPi  (cytosol)
   Genes: 1590_._308_._peg_._1079

8. ATP:NAD+ 2'-phosphotransferase, EC 2.7.1.23
   ATP + NAD ⇌ NADP + ADP + H+  (cytosol)
   Genes: 1590_._308_._peg_._1761

Subsystem: Nicotinate and nicotinamide metabolism